AGORA2 Salmonella enterica subsp enterica serovar Enteritidis str CDC 2010K 1882: Tryptophan metabolism
Organism: Salmonella enterica subsp enterica serovar Enteritidis str CDC 2010K 1882
9 reactions and 12 genes.

- 2 Acetyl-CoA ⇌ Acetoacetyl-CoA + CoA in the cytosol. Acetyl Coenzyme A C-Acetyltransferase (EC 2.3.1.9), encoded by (SEEE1882_RS26330 or SEEE1882_RS32990) or (SEEE1882_RS32990 or SEEE1882_RS26330 or SEEE1882_RS30710).
- chorismate + L-glutamine → anthranilate + L-glutamate + H+ + Pyruvate in the cytosol. anthranilate synthase (EC 4.1.3.27), encoded by 882872.3.1980_2_5.peg or 882872.3.1981_1.peg.
- anthranilate + 5-Phospho-alpha-D-ribose 1-diphosphate → Diphosphate + N-(5-Phospho-D-ribosyl)anthranilate in the cytosol. anthranilate phosphoribosyltransferase (EC 2.4.2.18), encoded by 882872.3.1980_2_5.peg.
- N-(5-Phospho-D-ribosyl)anthranilate ⇌ 1-(2-Carboxyphenylamino)-1-deoxy-D-ribulose 5-phosphate in the cytosol. phosphoribosylanthranilate isomerase (EC 5.3.1.24), encoded by 882872.3.1979_9_6.peg.
- 1-(2-Carboxyphenylamino)-1-deoxy-D-ribulose 5-phosphate + H+ → C-(3-Indolyl)-glycerol 3-phosphate + CO2 + H2O in the cytosol. indole-3-glycerol-phosphate synthase (EC 4.1.1.48), encoded by 882872.3.1979_9_6.peg.
- C-(3-Indolyl)-glycerol 3-phosphate + L-serine → Glyceraldehyde 3-phosphate + H2O + L-tryptophan in the cytosol. tryptophan synthase (indoleglycerol phosphate) (EC 4.2.1.20), encoded by 882872.3.1977_10.peg or 882872.3.1978_11.peg.
- C-(3-Indolyl)-glycerol 3-phosphate ⇌ Glyceraldehyde 3-phosphate + Indole in the cytosol. (1S,2R)-1-C-(indol-3-yl)glycerol 3-phosphate (EC 4.2.1.20), encoded by SEEE1882_RS33310 and SEEE1882_RS33315.
- Indole + L-serine → H2O + L-tryptophan in the cytosol. tryptophan synthase (indole) (EC 4.2.1.122, 4.2.1.20), encoded by SEEE1882_RS33315 and SEEE1882_RS33310.
- chorismate + Ammonium → anthranilate + H2O + H+ + Pyruvate in the cytosol. anthranilate synthase 2 (EC 4.1.3.27), encoded by SEEE1882_RS33325 and SEEE1882_RS33330.

Genes: SEEE1882_RS26330, SEEE1882_RS32990, SEEE1882_RS30710, 882872.3.1980_2_5.peg, 882872.3.1981_1.peg, SEEE1882_RS33325, SEEE1882_RS33330, 882872.3.1979_9_6.peg, 882872.3.1977_10.peg, 882872.3.1978_11.peg, SEEE1882_RS33315, SEEE1882_RS33310